# Cardiolipin Biosynthesis CL(i-12:0/a-17:0/i-18:0/i-22:0)[rac] (SMP0420248)

Organism: Mus musculus
Category: Metabolite Pathway / Metabolic

## Description
Cardiolipin (CL) is an important component of the inner mitochondrial membrane where it constitutes about 20% of the total lipid composition. It is essential for the optimal function of numerous enzymes that are involved in mitochondrial energy metabolism (Wikipedia). Cardiolipin biosynthesis occurs mainly in the mitochondria, but there also exists an alternative synthesis route for CDP-diacylglycerol that takes place in the endoplasmic reticulum. This second route may supplement this pathway. All membrane-localized enzymes are coloured dark green in the image. First, dihydroxyacetone phosphate (or glycerone phosphate) from glycolysis is used by the cytosolic enzyme glycerol-3-phosphate dehydrogenase [NAD(+)] to synthesize sn-glycerol 3-phosphate. Second, the mitochondrial outer membrane enzyme glycerol-3-phosphate acyltransferase esterifies an acyl-group to the sn-1 position of sn-glycerol 3-phosphate to form 1-acyl-sn-glycerol 3-phosphate (lysophosphatidic acid or LPA). Third, the enzyme 1-acyl-sn-glycerol-3-phosphate acyltransferase converts LPA into phosphatidic acid (PA or 1,2-diacyl-sn-glycerol 3-phosphate) by esterifying an acyl-group to the sn-2 position of the glycerol backbone. PA is then transferred to the inner mitochondrial membrane to continue cardiolipin synthesis. Fourth, magnesium-dependent phosphatidate cytidylyltransferase catalyzes the conversion of PA into CDP-diacylglycerol. Fifth, CDP-diacylglycerol--glycerol-3-phosphate 3-phosphatidyltransferase synthesizes phosphatidylglycerophosphate (PGP). Sixth, phosphatidylglycerophosphatase and protein-tyrosine phosphatase dephosphorylates PGP to form phosphatidylglycerol (PG). Last, cardiolipin synthase catalyzes the synthesis of cardiolipin by transferring a phosphatidyl group from a second CDP-diacylglycerol to PG. It requires a divalent metal cation cofactor.

## References
PMID 3027100, PMID 3755721, PMID 3015943, PMID 1721057, PMID 16682971, PMID 16141072